Biosynthesis of cofactors - Faecalibacterium prausnitzii L2-6
KEGG pathway fpr01240
Organism: Faecalibacterium prausnitzii L2-6 (Prokaryotes > Bacteria > Clostridia > Faecalibacterium)
Projected from a reference pathway through KEGG orthologs, so not all of it need apply to this organism.
Class: Pathway map

De novo pyrimidine biosynthesis, glutamine (+ PRPP) => UMP (module M00051, complete in this genome):
Step 1: L-Glutamine => Carbamoyl phosphate. 2 ATP + L-Glutamine + HCO3- + H2O <=> 2 ADP + Orthophosphate + L-Glutamate + Carbamoyl phosphate (R00575, EC 6.3.5.5). Catalysed by carbamoyl-phosphate synthase large subunit: FP2_15440; carbamoyl-phosphate synthase small subunit: FP2_15430.
Step 2: Carbamoyl phosphate => N-Carbamoyl-L-aspartate. Carbamoyl phosphate + L-Aspartate <=> Orthophosphate + N-Carbamoyl-L-aspartate (R01397, EC 2.1.3.2). Catalysed by aspartate carbamoyltransferase catalytic subunit: FP2_05360; aspartate carbamoyltransferase regulatory subunit: FP2_05350.
Step 3: N-Carbamoyl-L-aspartate => (S)-Dihydroorotate. (S)-Dihydroorotate + H2O <=> N-Carbamoyl-L-aspartate (R01993, EC 3.5.2.3). Catalysed by dihydroorotase: FP2_15380.
Step 4: (S)-Dihydroorotate => Orotate. (S)-Dihydroorotate + NAD+ <=> Orotate + H+ + NADH (R01869, EC 1.3.1.14). Catalysed by dihydroorotate dehydrogenase electron transfer subunit: FP2_15400; dihydroorotate dehydrogenase (NAD+) catalytic subunit: FP2_15410.
Step 5: Orotate + 5-Phospho-alpha-D-ribose 1-diphosphate => Orotidine 5'-phosphate. Orotidine 5'-phosphate + Diphosphate <=> Orotate + 5-Phospho-alpha-D-ribose 1-diphosphate (R01870, EC 2.4.2.10). Catalysed by orotate phosphoribosyltransferase: FP2_15420, FP2_32010.
Step 6: Orotidine 5'-phosphate => UMP. Orotidine 5'-phosphate <=> UMP + CO2 (R00965, EC 4.1.1.23). Catalysed by orotidine-5'-phosphate decarboxylase: FP2_15390.

Coenzyme A biosynthesis, pantothenate => CoA (module M00120, complete in this genome):
Step 1: Pantothenate => D-4'-Phosphopantothenate. ATP + Pantothenate <=> ADP + D-4'-Phosphopantothenate (R03018, EC 2.7.1.33). Catalysed by type III pantothenate kinase: FP2_20540, FP2_25870.
Step 2: D-4'-Phosphopantothenate => (R)-4'-Phosphopantothenoyl-L-cysteine. CTP + D-4'-Phosphopantothenate + L-Cysteine <=> CMP + Diphosphate + (R)-4'-Phosphopantothenoyl-L-cysteine (R04231, EC 6.3.2.5). Catalysed by phosphopantothenoylcysteine decarboxylase / phosphopantothenate---cysteine ligase: FP2_25850.
Step 3: (R)-4'-Phosphopantothenoyl-L-cysteine => Pantetheine 4'-phosphate. (R)-4'-Phosphopantothenoyl-L-cysteine <=> Pantetheine 4'-phosphate + CO2 (R03269, EC 4.1.1.36). Catalysed by phosphopantothenoylcysteine decarboxylase / phosphopantothenate---cysteine ligase: FP2_25850.
Step 4: Pantetheine 4'-phosphate => Dephospho-CoA. ATP + Pantetheine 4'-phosphate <=> Diphosphate + Dephospho-CoA (R03035, EC 2.7.7.3). Catalysed by pantetheine-phosphate adenylyltransferase: FP2_20610.
Step 5: Dephospho-CoA => CoA. ATP + Dephospho-CoA <=> ADP + CoA (R00130, EC 2.7.1.24). Catalysed by dephospho-CoA kinase: FP2_08230.

Cobalamin biosynthesis, cobyrinate a,c-diamide => cobalamin (module M00122, partly present):
Step 1: Cob(II)yrinate a,c diamide => Adenosyl cobyrinate a,c diamide. 2 ATP + 2 Cob(II)yrinate a,c diamide + [Reduced NADPH---hemoprotein reductase] <=> 2 Triphosphate + 2 Adenosyl cobyrinate a,c diamide + [Oxidized NADPH---hemoprotein reductase] (R12184, EC 2.5.1.17). Catalysed by cob(I)alamin adenosyltransferase: FP2_02930.
Step 2: Adenosyl cobyrinate a,c diamide => Adenosyl cobyrinate hexaamide. Adenosyl cobyrinate a,c diamide + 4 L-Glutamine + 4 ATP + 4 H2O <=> Adenosyl cobyrinate hexaamide + 4 L-Glutamate + 4 Orthophosphate + 4 ADP (R05225, EC 6.3.5.10). Catalysed by adenosylcobyric acid synthase: FP2_02920.
Step 3: Adenosyl cobyrinate hexaamide => Adenosyl cobinamide. ATP + Adenosyl cobyrinate hexaamide + (R)-1-Aminopropan-2-ol <=> ADP + Orthophosphate + Adenosyl cobinamide (R07302, EC 6.3.1.10). Catalysed by adenosylcobinamide-phosphate synthase: FP2_02900.
Step 4: Adenosyl cobinamide => Adenosyl cobinamide phosphate. Adenosyl cobinamide + ATP <=> Adenosyl cobinamide phosphate + ADP (R05221, EC 2.7.1.156). Catalysed by adenosylcobinamide kinase / adenosylcobinamide-phosphate guanylyltransferase: FP2_02860, FP2_02880. Alternatively: Adenosyl cobinamide + GTP <=> Adenosyl cobinamide phosphate + GDP (R06558, EC 2.7.1.156). Catalysed by adenosylcobinamide kinase / adenosylcobinamide-phosphate guanylyltransferase: FP2_02860, FP2_02880.
* Alternative to steps 3-4: Adenosyl cobyrinate hexaamide => Adenosyl cobinamide phosphate. Adenosyl cobyrinate hexaamide + D-1-Aminopropan-2-ol O-phosphate + ATP <=> Adenosyl cobinamide phosphate + ADP + Orthophosphate (R06529, EC 6.3.1.10). Catalysed by adenosylcobinamide-phosphate synthase: FP2_02900.
Step 5: Adenosyl cobinamide phosphate => Adenosine-GDP-cobinamide. Adenosyl cobinamide phosphate + GTP <=> Adenosine-GDP-cobinamide + Diphosphate (R05222, EC 2.7.7.62). Catalysed by adenosylcobinamide kinase / adenosylcobinamide-phosphate guanylyltransferase: FP2_02860, FP2_02880.
Step 6: New starting compound: Dimethylbenzimidazole => N1-(5-Phospho-alpha-D-ribosyl)-5,6-dimethylbenzimidazole. Nicotinate D-ribonucleotide + Dimethylbenzimidazole <=> Nicotinate + N1-(5-Phospho-alpha-D-ribosyl)-5,6-dimethylbenzimidazole + H+ (R04148, EC 2.4.2.21). Catalysed by nicotinate-nucleotide--dimethylbenzimidazole phosphoribosyltransferase: FP2_02850.
Step 7: N1-(5-Phospho-alpha-D-ribosyl)-5,6-dimethylbenzimidazole => alpha-Ribazole. N1-(5-Phospho-alpha-D-ribosyl)-5,6-dimethylbenzimidazole + H2O <=> alpha-Ribazole + Orthophosphate (R04594, EC 3.1.3.73). Catalysed by alpha-ribazole phosphatase: FP2_02890, FP2_31970.
Step 8: Adenosine-GDP-cobinamide + alpha-Ribazole => Cobamide coenzyme. Reaction R05223. No gene is listed for this step.

Cobalamin biosynthesis, anaerobic, uroporphyrinogen III => sirohydrochlorin => cobyrinate a,c-diamide (module M00924, partly present):
Step 1: Uroporphyrinogen III => Precorrin 2. Reaction R03194. No gene is listed for this step.
Step 2: Precorrin 2 => Sirohydrochlorin. Reaction R03947. No gene is listed for this step.
Step 3: Sirohydrochlorin => Cobalt-sirohydrochlorin. Sirohydrochlorin + Cobalt ion <=> Cobalt-sirohydrochlorin + 2 H+ (R05807, EC 4.99.1.3). Catalysed by sirohydrochlorin cobaltochelatase: FP2_02730.
Step 4: Cobalt-sirohydrochlorin => Cobalt-factor III. Cobalt-sirohydrochlorin + S-Adenosyl-L-methionine <=> Cobalt-factor III + S-Adenosyl-L-homocysteine (R05808, EC 2.1.1.151). Catalysed by precorrin-2/cobalt-factor-2 C20-methyltransferase: FP2_02780.
Step 5: Cobalt-factor III => Cobalt-precorrin 4. S-Adenosyl-L-methionine + Cobalt-factor III + Reduced acceptor <=> S-Adenosyl-L-homocysteine + Cobalt-precorrin 4 + Acceptor (R11580, EC 2.1.1.272). Catalysed by precorrin-3B C17-methyltransferase / cobalt-factor III methyltransferase: FP2_02810.
Step 6: Cobalt-precorrin 4 => Cobalt-precorrin 5A. Cobalt-precorrin 4 + S-Adenosyl-L-methionine <=> Cobalt-precorrin 5A + S-Adenosyl-L-homocysteine (R05810, EC 2.1.1.271). Catalysed by precorrin-4/cobalt-precorrin-4 C11-methyltransferase: FP2_02790.
Step 7: Cobalt-precorrin 5A => Cobalt-precorrin 5B. Reaction R07772. No gene is listed for this step.
Step 8: Cobalt-precorrin 5B => Cobalt-precorrin 6. Cobalt-precorrin 5B + S-Adenosyl-L-methionine <=> Cobalt-precorrin 6 + S-Adenosyl-L-homocysteine (R07773, EC 2.1.1.195). Catalysed by cobalt-precorrin-5B (C1)-methyltransferase: FP2_02770.
Step 9: Cobalt-precorrin 6 => Cobalt-dihydro-precorrin 6. Cobalt-precorrin 6 + NADH + H+ <=> Cobalt-dihydro-precorrin 6 + NAD+ (R05812, EC 1.3.1.106). Catalysed by precorrin-6A/cobalt-precorrin-6A reductase: FP2_02820.
Step 10: Cobalt-dihydro-precorrin 6 => Cobalt-precorrin 7. Cobalt-dihydro-precorrin 6 + S-Adenosyl-L-methionine <=> Cobalt-precorrin 7 + S-Adenosyl-L-homocysteine + CO2 (R07774, EC 2.1.1.196). Catalysed by precorrin-6B C5,15-methyltransferase / cobalt-precorrin-6B C5,C15-methyltransferase: FP2_02830.
Step 11: Cobalt-precorrin 7 => Cobalt-precorrin 8. Cobalt-precorrin 7 + S-Adenosyl-L-methionine <=> Cobalt-precorrin 8 + S-Adenosyl-L-homocysteine (R07775, EC 2.1.1.289). Catalysed by precorrin-6B C5,15-methyltransferase / cobalt-precorrin-6B C5,C15-methyltransferase: FP2_02830.
Step 12: Cobalt-precorrin 8 => Cobyrinate. Reaction R05814. No gene is listed for this step.
Step 13: Cobyrinate => Cob(II)yrinate a,c diamide. Cobyrinate + 2 L-Glutamine + 2 ATP + 2 H2O <=> Cob(II)yrinate a,c diamide + 2 L-Glutamate + 2 ADP + 2 Orthophosphate (R05815, EC 6.3.5.11). Catalysed by cobyrinic acid a,c-diamide synthase: FP2_02840.

Pimeloyl-ACP biosynthesis, BioC-BioH pathway, malonyl-ACP => pimeloyl-ACP (module M00572, partly present):
Step 1: Malonyl-[acyl-carrier protein] => Malonyl-[acp] methyl ester. Reaction R09543. No gene is listed for this step.
Step 2: Malonyl-[acp] methyl ester => 3-Ketoglutaryl-[acp] methyl ester. Malonyl-[acp] methyl ester + Malonyl-[acyl-carrier protein] <=> 3-Ketoglutaryl-[acp] methyl ester + CO2 + Acyl-carrier protein (R10115, EC 2.3.1.179). Catalysed by 3-oxoacyl-[acyl-carrier-protein] synthase II: FP2_20810.
Step 3: 3-Ketoglutaryl-[acp] methyl ester => 3-Hydroxyglutaryl-[acp] methyl ester. 3-Ketoglutaryl-[acp] methyl ester + NADPH + H+ <=> 3-Hydroxyglutaryl-[acp] methyl ester + NADP+ (R10116, EC 1.1.1.100). Catalysed by 3-oxoacyl-[acyl-carrier protein] reductase: FP2_20820.
Step 4: 3-Hydroxyglutaryl-[acp] methyl ester => Enoylglutaryl-[acp] methyl ester. 3-Hydroxyglutaryl-[acp] methyl ester <=> Enoylglutaryl-[acp] methyl ester + H2O (R10117, EC 4.2.1.59). Catalysed by 3-hydroxyacyl-[acyl-carrier-protein] dehydratase: FP2_20800.
Step 5: Enoylglutaryl-[acp] methyl ester => Glutaryl-[acp] methyl ester. Reaction R10118. No gene is listed for this step.
Step 6: Glutaryl-[acp] methyl ester => 3-Ketopimeloyl-[acp] methyl ester. Glutaryl-[acp] methyl ester + Malonyl-[acyl-carrier protein] <=> 3-Ketopimeloyl-[acp] methyl ester + CO2 + Acyl-carrier protein (R10119, EC 2.3.1.179). Catalysed by 3-oxoacyl-[acyl-carrier-protein] synthase II: FP2_20810.
Step 7: 3-Ketopimeloyl-[acp] methyl ester => 3-Hydroxypimeloyl-[acp] methyl ester. 3-Ketopimeloyl-[acp] methyl ester + NADPH + H+ <=> 3-Hydroxypimeloyl-[acp] methyl ester + NADP+ (R10120, EC 1.1.1.100). Catalysed by 3-oxoacyl-[acyl-carrier protein] reductase: FP2_20820.
Step 8: 3-Hydroxypimeloyl-[acp] methyl ester => Enoylpimeloyl-[acp] methyl ester. 3-Hydroxypimeloyl-[acp] methyl ester <=> Enoylpimeloyl-[acp] methyl ester + H2O (R10121, EC 4.2.1.59). Catalysed by 3-hydroxyacyl-[acyl-carrier-protein] dehydratase: FP2_20800.
Step 9: Enoylpimeloyl-[acp] methyl ester => Pimeloyl-[acyl-carrier protein] methyl ester. Reaction R10122. No gene is listed for this step.
Step 10: Pimeloyl-[acyl-carrier protein] methyl ester => Pimeloyl-[acyl-carrier protein]. Reaction R09725. No gene is listed for this step.

Cobalamin biosynthesis, aerobic, uroporphyrinogen III => precorrin 2 => cobyrinate a,c-diamide (module M00925, partly present):
Step 1: Uroporphyrinogen III => Precorrin 2. Reaction R03194. No gene is listed for this step.
Step 2: Precorrin 2 => Precorrin 3A. S-Adenosyl-L-methionine + Precorrin 2 <=> S-Adenosyl-L-homocysteine + Precorrin 3A + H+ (R03948, EC 2.1.1.130). Catalysed by precorrin-2/cobalt-factor-2 C20-methyltransferase: FP2_02780.
Step 3: Precorrin 3A => Precorrin 3B. Reaction R05217. No gene is listed for this step.
Step 4: Precorrin 3B => Precorrin 4. S-Adenosyl-L-methionine + Precorrin 3B <=> S-Adenosyl-L-homocysteine + Precorrin 4 (R05180, EC 2.1.1.131). Catalysed by precorrin-3B C17-methyltransferase / cobalt-factor III methyltransferase: FP2_02810.
Step 5: Precorrin 4 => Precorrin 5. S-Adenosyl-L-methionine + Precorrin 4 <=> S-Adenosyl-L-homocysteine + Precorrin 5 (R05181, EC 2.1.1.133). Catalysed by precorrin-4/cobalt-precorrin-4 C11-methyltransferase: FP2_02790.
Step 6: Precorrin 5 => Precorrin 6X. Reaction R05219. No gene is listed for this step.
Step 7: Precorrin 6X => Precorrin 6Y. Precorrin 6Y + NADP+ <=> Precorrin 6X + NADPH + H+ (R05150, EC 1.3.1.54). Catalysed by precorrin-6A/cobalt-precorrin-6A reductase: FP2_02820.
Step 8: Precorrin 6Y => Precorrin 8X. 2 S-Adenosyl-L-methionine + Precorrin 6Y <=> 2 S-Adenosyl-L-homocysteine + Precorrin 8X + CO2 (R05149, EC 2.1.1.132). Catalysed by precorrin-6B C5,15-methyltransferase / cobalt-precorrin-6B C5,C15-methyltransferase: FP2_02830.
Step 9: Precorrin 8X => Hydrogenobyrinate. Reaction R05177. No gene is listed for this step.
Step 10: Hydrogenobyrinate => Hydrogenobyrinate a,c diamide. Hydrogenobyrinate + 2 L-Glutamine + 2 ATP + 2 H2O <=> Hydrogenobyrinate a,c diamide + 2 Orthophosphate + 2 L-Glutamate + 2 ADP (R05224, EC 6.3.5.9). Catalysed by cobyrinic acid a,c-diamide synthase: FP2_02840.
Step 11: Hydrogenobyrinate a,c diamide => Cob(II)yrinate a,c diamide. Reaction R05227. No gene is listed for this step.

Molybdenum cofactor biosynthesis, GTP => molybdenum cofactor (module M00880, partly present):
Step 1: GTP => (8S)-3',8-Cyclo-7,8-dihydroguanosine 5'-triphosphate. GTP + S-Adenosyl-L-methionine + Reduced acceptor <=> (8S)-3',8-Cyclo-7,8-dihydroguanosine 5'-triphosphate + 5'-Deoxyadenosine + L-Methionine + Acceptor (R09394, EC 4.1.99.22). Catalysed by GTP 3',8-cyclase: FP2_25960.
Step 2: (8S)-3',8-Cyclo-7,8-dihydroguanosine 5'-triphosphate => Precursor Z. (8S)-3',8-Cyclo-7,8-dihydroguanosine 5'-triphosphate + H2O <=> Precursor Z + Diphosphate (R11372, EC 4.6.1.17). Catalysed by cyclic pyranopterin monophosphate synthase: FP2_25970.
Step 3: Precursor Z => Molybdopterin. Reaction R09395. No gene is listed for this step.
Step 4: Molybdopterin => Adenylated molybdopterin. ATP + Molybdopterin <=> Diphosphate + Adenylated molybdopterin (R09726, EC 2.7.7.75). Catalysed by molybdopterin adenylyltransferase: FP2_25950.
Step 5: Adenylated molybdopterin => Molybdoenzyme molybdenum cofactor. Adenylated molybdopterin + Molybdate <=> Molybdoenzyme molybdenum cofactor + AMP + H2O (R09735, EC 2.10.1.1). Catalysed by molybdopterin molybdotransferase: FP2_26000.

Adenine ribonucleotide biosynthesis, IMP => ADP,ATP (module M00049, partly present):
Step 1: IMP => N6-(1,2-Dicarboxyethyl)-AMP. GTP + IMP + L-Aspartate <=> GDP + Orthophosphate + N6-(1,2-Dicarboxyethyl)-AMP (R01135, EC 6.3.4.4). Catalysed by adenylosuccinate synthase: FP2_23010.
Step 2: N6-(1,2-Dicarboxyethyl)-AMP => AMP. N6-(1,2-Dicarboxyethyl)-AMP <=> Fumarate + AMP (R01083, EC 4.3.2.2). Catalysed by adenylosuccinate lyase: FP2_01550.
Step 3: AMP => ADP. ATP + AMP <=> 2 ADP (R00127, EC 2.7.4.3). Catalysed by adenylate kinase: FP2_14920.
Step 4: ADP => ATP. Reaction R00331. No gene is listed for this step.

Pyrimidine ribonucleotide biosynthesis, UMP => UDP/UTP,CDP/CTP (module M00052, partly present):
Step 1: UMP <=> UDP. ATP + UMP <=> ADP + UDP (R00158, EC 2.7.4.22). Catalysed by uridylate kinase: FP2_05500.
Step 2: UDP <=> UTP. Reaction R00156. No gene is listed for this step.
Step 3: UTP => CTP. ATP + UTP + Ammonia <=> ADP + Orthophosphate + CTP (R00571, EC 6.3.4.2). Catalysed by CTP synthase: FP2_01700. Alternatively: ATP + UTP + L-Glutamine + H2O <=> ADP + Orthophosphate + CTP + L-Glutamate (R00573, EC 6.3.4.2). Catalysed by CTP synthase: FP2_01700.
Step 4: CTP <=> CDP. Reaction R00570. No gene is listed for this step.

C1-unit interconversion, prokaryotes (module M00140, partly present):
Step 1: Tetrahydrofolate => 5,10-Methylenetetrahydrofolate. Reaction R00945. No gene is listed for this step.
Step 2: 5,10-Methylenetetrahydrofolate <=> 5,10-Methenyltetrahydrofolate. 5,10-Methylenetetrahydrofolate + NADP+ <=> 5,10-Methenyltetrahydrofolate + NADPH (R01220, EC 1.5.1.5). Catalysed by methylenetetrahydrofolate dehydrogenase (NADP+) / methenyltetrahydrofolate cyclohydrolase: FP2_09690.
Step 3: 5,10-Methenyltetrahydrofolate <=> 10-Formyltetrahydrofolate. 5,10-Methenyltetrahydrofolate + H2O <=> 10-Formyltetrahydrofolate + H+ (R01655, EC 3.5.4.9). Catalysed by methylenetetrahydrofolate dehydrogenase (NADP+) / methenyltetrahydrofolate cyclohydrolase: FP2_09690.
Step 4: 10-Formyltetrahydrofolate => Tetrahydrofolate. Tetrahydrofolate + Formate + ATP <=> ADP + Orthophosphate + 10-Formyltetrahydrofolate (R00943, EC 6.3.4.3). Catalysed by formate--tetrahydrofolate ligase: FP2_02480.

Thiamine biosynthesis, archaea, AIR (+ NAD+) => TMP/TPP (module M00896, partly present):
Step 1: Glycine + NAD+ => ADP-5-ethyl-4-methylthiazole-2-carboxylate. Reaction R12026. No gene is listed for this step.
Step 2: ADP-5-ethyl-4-methylthiazole-2-carboxylate => 2-(2-Carboxy-4-methylthiazol-5-yl)ethyl phosphate. Reaction R10711. No gene is listed for this step.
Step 3: New starting compound: Aminoimidazole ribotide => 4-Amino-2-methyl-5-(phosphooxymethyl)pyrimidine. Aminoimidazole ribotide + S-Adenosyl-L-methionine <=> 4-Amino-2-methyl-5-(phosphooxymethyl)pyrimidine + 5'-Deoxyadenosine + L-Methionine + Formate + CO (R03472, EC 4.1.99.17). Catalysed by phosphomethylpyrimidine synthase: FP2_26230.
Step 4: 4-Amino-2-methyl-5-(phosphooxymethyl)pyrimidine => 4-Amino-5-hydroxymethyl-2-methylpyrimidine diphosphate. ATP + 4-Amino-2-methyl-5-(phosphooxymethyl)pyrimidine <=> ADP + 4-Amino-5-hydroxymethyl-2-methylpyrimidine diphosphate (R04509, EC 2.7.4.7). Catalysed by hydroxymethylpyrimidine/phosphomethylpyrimidine kinase: FP2_26240.
Step 5: 4-Amino-5-hydroxymethyl-2-methylpyrimidine diphosphate + 2-(2-Carboxy-4-methylthiazol-5-yl)ethyl phosphate => Thiamin monophosphate. 4-Amino-5-hydroxymethyl-2-methylpyrimidine diphosphate + 2-(2-Carboxy-4-methylthiazol-5-yl)ethyl phosphate <=> Thiamin monophosphate + Diphosphate + CO2 (R10712, EC 2.5.1.3). Catalysed by thiamine-phosphate pyrophosphorylase: FP2_26250.
Step 6: Thiamin monophosphate => Thiamin diphosphate. Reaction R00617. No gene is listed for this step.

Further reactions:
* GTP => 2,5-Diamino-6-(5-phospho-D-ribosylamino)pyrimidin-4(3H)-one. GTP + 4 H2O <=> Formate + 2,5-Diamino-6-(5-phospho-D-ribosylamino)pyrimidin-4(3H)-one + 2 Orthophosphate (R00425, EC 3.5.4.25). Catalysed by 3,4-dihydroxy 2-butanone 4-phosphate synthase / GTP cyclohydrolase II: FP2_23950.
* 2,5-Diamino-6-(5-phospho-D-ribosylamino)pyrimidin-4(3H)-one => 5-Amino-6-(5'-phosphoribosylamino)uracil. 2,5-Diamino-6-(5-phospho-D-ribosylamino)pyrimidin-4(3H)-one + H2O <=> 5-Amino-6-(5'-phosphoribosylamino)uracil + Ammonia (R03459, EC 3.5.4.26). Catalysed by diaminohydroxyphosphoribosylaminopyrimidine deaminase / 5-amino-6-(5-phosphoribosylamino)uracil reductase: FP2_23970.
* 5-Amino-6-(5'-phosphoribosylamino)uracil => 5-Amino-6-(5'-phospho-D-ribitylamino)uracil. 5-Amino-6-(5'-phospho-D-ribitylamino)uracil + NADP+ <=> 5-Amino-6-(5'-phosphoribosylamino)uracil + NADPH + H+ (R03458, EC 1.1.1.193). Catalysed by diaminohydroxyphosphoribosylaminopyrimidine deaminase / 5-amino-6-(5-phosphoribosylamino)uracil reductase: FP2_23970.
* D-Ribulose 5-phosphate => L-3,4-Dihydroxybutan-2-one 4-phosphate. D-Ribulose 5-phosphate <=> L-3,4-Dihydroxybutan-2-one 4-phosphate + Formate (R07281, EC 4.1.99.12). Catalysed by 3,4-dihydroxy 2-butanone 4-phosphate synthase / GTP cyclohydrolase II: FP2_23950.
* 5-Amino-6-(1-D-ribitylamino)uracil + L-3,4-Dihydroxybutan-2-one 4-phosphate => 6,7-Dimethyl-8-(D-ribityl)lumazine. 5-Amino-6-(1-D-ribitylamino)uracil + L-3,4-Dihydroxybutan-2-one 4-phosphate <=> 6,7-Dimethyl-8-(D-ribityl)lumazine + 2 H2O + Orthophosphate (R04457, EC 2.5.1.78). Catalysed by 6,7-dimethyl-8-ribityllumazine synthase: FP2_23940.
* Riboflavin => FMN. ATP + Riboflavin <=> ADP + FMN (R00549, EC 2.7.1.26). Catalysed by riboflavin kinase / FMN adenylyltransferase: FP2_30320.
* FMN => FAD. ATP + FMN <=> Diphosphate + FAD (R00161, EC 2.7.7.2). Catalysed by riboflavin kinase / FMN adenylyltransferase: FP2_30320.
* Adenylyl-[sulfur-carrier protein] => Thiocarboxy-[sulfur-carrier protein]. [Enzyme]-S-sulfanylcysteine + Adenylyl-[sulfur-carrier protein] + Reduced acceptor <=> AMP + Thiocarboxy-[sulfur-carrier protein] + [Enzyme]-cysteine + Acceptor (R07461, EC 2.8.1.4). Catalysed by tRNA uracil 4-sulfurtransferase: FP2_15530.
* Nicotinate D-ribonucleotide => Deamino-NAD+. ATP + Nicotinate D-ribonucleotide <=> Diphosphate + Deamino-NAD+ (R03005, EC 2.7.7.18). Catalysed by nicotinate-nucleotide adenylyltransferase: FP2_02260.
* Deamino-NAD+ => NAD+. ATP + Deamino-NAD+ + L-Glutamine + H2O <=> AMP + Diphosphate + NAD+ + L-Glutamate (R00257, EC 6.3.5.1). Catalysed by NAD+ synthase (glutamine-hydrolysing): FP2_09800.
* D-Fructose 6-phosphate => D-Mannose 6-phosphate. D-Mannose 6-phosphate <=> D-Fructose 6-phosphate (R00772, EC 5.3.1.8). Catalysed by mannose-6-phosphate isomerase: FP2_24170.
* Dihydropteroate => Dihydrofolate. ATP + Dihydropteroate + L-Glutamate <=> ADP + Orthophosphate + Dihydrofolate (R02237, EC 6.3.2.12, 6.3.2.17). Catalysed by dihydrofolate synthase / folylpolyglutamate synthase: FP2_15280, FP2_27080.
* D-Glucose 1-phosphate => UDP-glucose. UTP + D-Glucose 1-phosphate <=> Diphosphate + UDP-glucose (R00289, EC 2.7.7.9). Catalysed by UTP--glucose-1-phosphate uridylyltransferase: FP2_05100.
* UDP-glucose => UDP-glucuronate. UDP-glucose + H2O + 2 NAD+ <=> UDP-glucuronate + 2 NADH + 2 H+ (R00286, EC 1.1.1.22). Catalysed by UDPglucose 6-dehydrogenase: FP2_02540, FP2_31540.
* beta-D-Glucuronoside => D-Glucuronate. H2O + beta-D-Glucuronoside <=> D-Glucuronate + Alcohol (R01478, EC 3.2.1.31). Catalysed by beta-glucuronidase: FP2_29940.
* 2-Oxo-3-hydroxy-4-phosphobutanoate <=> O-Phospho-4-hydroxy-L-threonine. O-Phospho-4-hydroxy-L-threonine + 2-Oxoglutarate <=> 2-Oxo-3-hydroxy-4-phosphobutanoate + L-Glutamate (R05085, EC 2.6.1.52). Catalysed by phosphoserine aminotransferase: FP2_25000.
* 2-Dehydropantoate => (R)-Pantoate. (R)-Pantoate + NADP+ <=> 2-Dehydropantoate + NADPH + H+ (R02472, EC 1.1.1.169). Catalysed by 2-dehydropantoate 2-reductase: FP2_18830, FP2_20430.
* Thiamin monophosphate => Thiamine. Thiamin monophosphate + H2O <=> Thiamine + Orthophosphate (R02135, EC 3.1.3.1). Catalysed by alkaline phosphatase: FP2_24540.
* Thiamine => Thiamin diphosphate. ATP + Thiamine <=> AMP + Thiamin diphosphate (R00619, EC 2.7.6.2). Catalysed by thiamine pyrophosphokinase: FP2_06140.
* L-Valine <=> 3-Methyl-2-oxobutanoic acid. L-Valine + 2-Oxoglutarate <=> 3-Methyl-2-oxobutanoic acid + L-Glutamate (R01214, EC 2.6.1.42). Catalysed by branched-chain amino acid aminotransferase: FP2_28020.
* 7,8-Dihydroneopterin 3'-triphosphate => 7,8-Dihydroneopterin. 7,8-Dihydroneopterin 3'-triphosphate + 3 H2O <=> 7,8-Dihydroneopterin + 3 Orthophosphate (R04620, EC 3.1.3.1). Catalysed by alkaline phosphatase: FP2_24540.
* 4-Methyl-5-(2-phosphooxyethyl)thiazole + 4-Amino-5-hydroxymethyl-2-methylpyrimidine diphosphate => Thiamin monophosphate. 4-Amino-5-hydroxymethyl-2-methylpyrimidine diphosphate + 4-Methyl-5-(2-phosphooxyethyl)thiazole <=> Diphosphate + Thiamin monophosphate (R03223, EC 2.5.1.3). Catalysed by thiamine-phosphate pyrophosphorylase: FP2_26250.
* NAD+ => NADP+. ATP + NAD+ <=> ADP + NADP+ (R00104, EC 2.7.1.23). Catalysed by NAD+ kinase: FP2_07790.
* Tetrahydrofolate <=> THF-L-glutamate. ATP + Tetrahydrofolate + L-Glutamate <=> ADP + Orthophosphate + THF-L-glutamate (R00942, EC 6.3.2.17). Catalysed by dihydrofolate synthase / folylpolyglutamate synthase: FP2_15280, FP2_27080.
* UDP-glucuronate <=> UDP-D-galacturonate (R01385, EC 5.1.3.6). Catalysed by UDP-glucuronate 4-epimerase: FP2_31550.
* 4-Amino-5-hydroxymethyl-2-methylpyrimidine => 4-Amino-2-methyl-5-(phosphooxymethyl)pyrimidine. ATP + 4-Amino-5-hydroxymethyl-2-methylpyrimidine <=> ADP + 4-Amino-2-methyl-5-(phosphooxymethyl)pyrimidine (R03471, EC 2.7.1.49). Catalysed by hydroxymethylpyrimidine/phosphomethylpyrimidine kinase: FP2_26240.
* 5-(2-Hydroxyethyl)-4-methylthiazole => 4-Methyl-5-(2-phosphooxyethyl)thiazole. ATP + 5-(2-Hydroxyethyl)-4-methylthiazole <=> ADP + 4-Methyl-5-(2-phosphooxyethyl)thiazole (R04448, EC 2.7.1.50). Catalysed by hydroxyethylthiazole kinase: FP2_26260.
* L-Methionine => S-Adenosyl-L-methionine. Orthophosphate + Diphosphate + S-Adenosyl-L-methionine <=> ATP + L-Methionine + H2O (R00177, EC 2.5.1.6). Catalysed by S-adenosylmethionine synthetase: FP2_30640.
* Nicotinate => Nicotinate D-ribonucleotide. Nicotinate D-ribonucleotide + Diphosphate + ADP + Orthophosphate <=> Nicotinate + 5-Phospho-alpha-D-ribose 1-diphosphate + ATP + H2O + H+ (R01724, EC 6.3.4.21). Catalysed by nicotinate phosphoribosyltransferase: FP2_08020.
* Cob(I)alamin => Cobamide coenzyme. ATP + Cob(I)alamin <=> Triphosphate + Cobamide coenzyme (R01492, EC 2.5.1.17). Catalysed by cob(I)alamin adenosyltransferase: FP2_02930.
* L-Cysteine => [Enzyme]-S-sulfanylcysteine. [Enzyme]-cysteine + L-Cysteine <=> [Enzyme]-S-sulfanylcysteine + L-Alanine (R07460, EC 2.8.1.7). Catalysed by cysteine desulfurase: FP2_06920, FP2_23220.
* THF-polyglutamate <=> THF-polyglutamate. ATP + THF-polyglutamate(n) + L-Glutamate <=> ADP + Orthophosphate + THF-polyglutamate(n+1) (R04241, EC 6.3.2.17). Catalysed by dihydrofolate synthase / folylpolyglutamate synthase: FP2_15280, FP2_27080.

Modules complete in this genome:
* De novo pyrimidine biosynthesis, glutamine (+ PRPP) => UMP (M00051)
* Coenzyme A biosynthesis, pantothenate => CoA (M00120)
